One subsystem of Lactobacillus namurensis str. Chizuka 01 (Tjmoutinho/Lactobacillus), a genome-scale metabolic model of Levilactobacillus namurensis str. Chizuka 01: 11 reactions and 22 genes.
The model file names no subsystems; reactions are grouped by the subsystem or pathway that their identifiers have in BiGG, VMH, KEGG or MetaCyc, so a group may be only a fragment of its pathway.

- ATP + D-Ribulose <-> ADP + H+ + D-Ribulose5-phosphate in the cytosol. ATP:D-ribulose 5-phosphotransferase (EC 2.7.1.16, 2.7.1.47), encoded by 1302286_._3_._peg_._864 or 1302286_._3_._peg_._1254.
- Xylose <-> D-Lyxulose in the cytosol. D-xylose aldose-ketose-isomerase (EC 5.3.1.5), encoded by 1302286_._3_._peg_._1211 or 1302286_._3_._peg_._1813.
- ATP + D-Lyxulose <-> ADP + H+ + D-Xylulose5-phosphate in the cytosol. ATP:D-xylulose 5-phosphotransferase (EC 2.7.1.17), encoded by 1302286_._3_._peg_._1212 or 1302286_._3_._peg_._1951.
- L-ribulose-5-phosphate <-> D-Xylulose5-phosphate in the cytosol. L-ribulose-5-phosphate 4-epimerase (EC 5.1.3.4), encoded by 1302286_._3_._peg_._1953 or 1302286_._3_._peg_._865.
- UTP + Glucose-1-phosphate <-> PPi + UDP-glucose in the cytosol. UTP:alpha-D-glucose-1-phosphate uridylyltransferase (EC 2.7.7.9), encoded by 1302286_._3_._peg_._1740.
- NAD + 2-keto-3-deoxygluconate <-> NADH + H+ + 2,5-Diketo-3-deoxy-D-gluconate in the cytosol. 2-Dehydro-3-deoxy-D-gluconate:NAD+ 5-oxidoreductase (EC 1.1.1.125, 1.1.1.127), encoded by 1302286_._3_._peg_._935 or 1302286_._3_._peg_._935.
- NADP + L-Lyxitol <-> NADPH + H+ + L-Arabinose in the cytosol. L-Arabitol:NADP+ 1-oxidoreductase (EC 1.1.1.21), encoded by 1302286_._3_._peg_._1114 or 1302286_._3_._peg_._1224 or 1302286_._3_._peg_._1438 or 1302286_._3_._peg_._1825 or 1302286_._3_._peg_._934.
- L-Arabinose <-> L-Ribulose in the cytosol. L-Arabinose aldose-ketose-isomerase (EC 5.3.1.4), encoded by 1302286_._3_._peg_._866.
- ATP + L-Ribulose <-> ADP + H+ + L-ribulose-5-phosphate in the cytosol. ATP:L-ribulose 5-phosphotransferase (EC 2.7.1.16), encoded by 1302286_._3_._peg_._864.
- L-ribulose-5-phosphate <-> L-Xylulose 5-phosphate in the cytosol. L-ribulose-5-phosphate 3-epimerase (EC 5.-.-.-, 5.1.3.1, 5.1.3.22), encoded by 1302286_._3_._peg_._1566 or 1302286_._3_._peg_._700.
- L-Xylulose 1-phosphate <-> Glycerone-phosphate + Glycolaldehyde in the cytosol. L-xylulose 1-phosphate glycolaldehyde-lyase (glycerone-phosphate-forming) (EC 4.1.2.19), encoded by 1302286_._3_._peg_._1139 or 1302286_._3_._peg_._1836 or 1302286_._3_._peg_._53 or 1302286_._3_._peg_._54.

Genes: 1302286_._3_._peg_._1212, 1302286_._3_._peg_._1951, 1302286_._3_._peg_._1953, 1302286_._3_._peg_._865, 1302286_._3_._peg_._864, 1302286_._3_._peg_._1254, 1302286_._3_._peg_._866, 1302286_._3_._peg_._1211, 1302286_._3_._peg_._1813, 1302286_._3_._peg_._1740, 1302286_._3_._peg_._935, 1302286_._3_._peg_._1566, 1302286_._3_._peg_._700, 1302286_._3_._peg_._1114, 1302286_._3_._peg_._1224, 1302286_._3_._peg_._1438, 1302286_._3_._peg_._1825, 1302286_._3_._peg_._934, 1302286_._3_._peg_._1139, 1302286_._3_._peg_._1836, 1302286_._3_._peg_._53, 1302286_._3_._peg_._54

Subsystem: Pentose and glucuronate interconversions